Mus musculus (SchroederLabWSU/ecMMU1868-TPS): Fatty acid synthesis (part 3 of 6)
Organism: Mus musculus
1091 reactions and 60 genes.

381. Long-Chain-Fatty-Acid Coenzyme A Ligase (HMR_0204_EXP_2)
   7Z-Tetradecenoic Acid + ATP + CoA => Cis-Myrist-7-Enoyl Coenzyme A + AMP + Diphosphate  (cytoplasm)
   Genes: Acsbg1

382. Long-Chain-Fatty-Acid Coenzyme A Ligase (HMR_0204_EXP_3)
   7Z-Tetradecenoic Acid + ATP + CoA => Cis-Myrist-7-Enoyl Coenzyme A + AMP + Diphosphate  (cytoplasm)
   Genes: Acsl3

383. Long-Chain-Fatty-Acid Coenzyme A Ligase (HMR_0204_EXP_4)
   7Z-Tetradecenoic Acid + ATP + CoA => Cis-Myrist-7-Enoyl Coenzyme A + AMP + Diphosphate  (cytoplasm)
   Genes: Acsbg2

384. Long-Chain-Fatty-Acid Coenzyme A Ligase (HMR_0204_EXP_5)
   7Z-Tetradecenoic Acid + ATP + CoA => Cis-Myrist-7-Enoyl Coenzyme A + AMP + Diphosphate  (cytoplasm)
   Genes: Slc27a2

385. Long-Chain-Fatty-Acid Coenzyme A Ligase (HMR_0204_EXP_6)
   7Z-Tetradecenoic Acid + ATP + CoA => Cis-Myrist-7-Enoyl Coenzyme A + AMP + Diphosphate  (cytoplasm)
   Genes: Acsl1

386. Long-Chain-Fatty-Acid Coenzyme A Ligase (HMR_0204_EXP_7)
   7Z-Tetradecenoic Acid + ATP + CoA => Cis-Myrist-7-Enoyl Coenzyme A + AMP + Diphosphate  (cytoplasm)
   Genes: Acsl6

387. Long-Chain-Fatty-Acid Coenzyme A Ligase (HMR_0204_EXP_8)
   7Z-Tetradecenoic Acid + ATP + CoA => Cis-Myrist-7-Enoyl Coenzyme A + AMP + Diphosphate  (cytoplasm)
   Genes: Acsl5

388. Long-Chain-Fatty-Acid Coenzyme A Ligase (HMR_0209_EXP_1)
   5Z-Tetradecenoic Acid + ATP + CoA => 5Z-Tetradecenoyl Coenzyme A + AMP + Diphosphate  (cytoplasm)
   Genes: Acsl4

389. Long-Chain-Fatty-Acid Coenzyme A Ligase (HMR_0209_EXP_2)
   5Z-Tetradecenoic Acid + ATP + CoA => 5Z-Tetradecenoyl Coenzyme A + AMP + Diphosphate  (cytoplasm)
   Genes: Acsbg1

390. Long-Chain-Fatty-Acid Coenzyme A Ligase (HMR_0209_EXP_3)
   5Z-Tetradecenoic Acid + ATP + CoA => 5Z-Tetradecenoyl Coenzyme A + AMP + Diphosphate  (cytoplasm)
   Genes: Acsl3

391. Long-Chain-Fatty-Acid Coenzyme A Ligase (HMR_0209_EXP_4)
   5Z-Tetradecenoic Acid + ATP + CoA => 5Z-Tetradecenoyl Coenzyme A + AMP + Diphosphate  (cytoplasm)
   Genes: Acsbg2

392. Long-Chain-Fatty-Acid Coenzyme A Ligase (HMR_0209_EXP_5)
   5Z-Tetradecenoic Acid + ATP + CoA => 5Z-Tetradecenoyl Coenzyme A + AMP + Diphosphate  (cytoplasm)
   Genes: Slc27a2

393. Long-Chain-Fatty-Acid Coenzyme A Ligase (HMR_0209_EXP_6)
   5Z-Tetradecenoic Acid + ATP + CoA => 5Z-Tetradecenoyl Coenzyme A + AMP + Diphosphate  (cytoplasm)
   Genes: Acsl1

394. Long-Chain-Fatty-Acid Coenzyme A Ligase (HMR_0209_EXP_7)
   5Z-Tetradecenoic Acid + ATP + CoA => 5Z-Tetradecenoyl Coenzyme A + AMP + Diphosphate  (cytoplasm)
   Genes: Acsl6

395. Long-Chain-Fatty-Acid Coenzyme A Ligase (HMR_0209_EXP_8)
   5Z-Tetradecenoic Acid + ATP + CoA => 5Z-Tetradecenoyl Coenzyme A + AMP + Diphosphate  (cytoplasm)
   Genes: Acsl5

396. Long-Chain-Fatty-Acid Coenzyme A Ligase (HMR_0233_EXP_1)
   7Z-Hexadecenoic Acid + ATP + CoA => 7Z-Hexadecenoyl Coenzyme A + AMP + Diphosphate  (cytoplasm)
   Genes: Acsl4

397. Long-Chain-Fatty-Acid Coenzyme A Ligase (HMR_0233_EXP_2)
   7Z-Hexadecenoic Acid + ATP + CoA => 7Z-Hexadecenoyl Coenzyme A + AMP + Diphosphate  (cytoplasm)
   Genes: Acsbg1

398. Long-Chain-Fatty-Acid Coenzyme A Ligase (HMR_0233_EXP_3)
   7Z-Hexadecenoic Acid + ATP + CoA => 7Z-Hexadecenoyl Coenzyme A + AMP + Diphosphate  (cytoplasm)
   Genes: Acsl3

399. Long-Chain-Fatty-Acid Coenzyme A Ligase (HMR_0233_EXP_4)
   7Z-Hexadecenoic Acid + ATP + CoA => 7Z-Hexadecenoyl Coenzyme A + AMP + Diphosphate  (cytoplasm)
   Genes: Acsbg2

400. Long-Chain-Fatty-Acid Coenzyme A Ligase (HMR_0233_EXP_5)
   7Z-Hexadecenoic Acid + ATP + CoA => 7Z-Hexadecenoyl Coenzyme A + AMP + Diphosphate  (cytoplasm)
   Genes: Slc27a2

401. Long-Chain-Fatty-Acid Coenzyme A Ligase (HMR_0233_EXP_6)
   7Z-Hexadecenoic Acid + ATP + CoA => 7Z-Hexadecenoyl Coenzyme A + AMP + Diphosphate  (cytoplasm)
   Genes: Acsl1

402. Long-Chain-Fatty-Acid Coenzyme A Ligase (HMR_0233_EXP_7)
   7Z-Hexadecenoic Acid + ATP + CoA => 7Z-Hexadecenoyl Coenzyme A + AMP + Diphosphate  (cytoplasm)
   Genes: Acsl6

403. Long-Chain-Fatty-Acid Coenzyme A Ligase (HMR_0233_EXP_8)
   7Z-Hexadecenoic Acid + ATP + CoA => 7Z-Hexadecenoyl Coenzyme A + AMP + Diphosphate  (cytoplasm)
   Genes: Acsl5

404. Long-Chain-Fatty-Acid Coenzyme A Ligase (HMR_0241_EXP_1)
   10Z-Heptadecenoic Acid + ATP + CoA => 10Z-Heptadecenoyl Coenzyme A + AMP + Diphosphate  (cytoplasm)
   Genes: Acsl4

405. Long-Chain-Fatty-Acid Coenzyme A Ligase (HMR_0241_EXP_2)
   10Z-Heptadecenoic Acid + ATP + CoA => 10Z-Heptadecenoyl Coenzyme A + AMP + Diphosphate  (cytoplasm)
   Genes: Acsbg1

406. Long-Chain-Fatty-Acid Coenzyme A Ligase (HMR_0241_EXP_3)
   10Z-Heptadecenoic Acid + ATP + CoA => 10Z-Heptadecenoyl Coenzyme A + AMP + Diphosphate  (cytoplasm)
   Genes: Acsl3

407. Long-Chain-Fatty-Acid Coenzyme A Ligase (HMR_0241_EXP_4)
   10Z-Heptadecenoic Acid + ATP + CoA => 10Z-Heptadecenoyl Coenzyme A + AMP + Diphosphate  (cytoplasm)
   Genes: Acsbg2

408. Long-Chain-Fatty-Acid Coenzyme A Ligase (HMR_0241_EXP_5)
   10Z-Heptadecenoic Acid + ATP + CoA => 10Z-Heptadecenoyl Coenzyme A + AMP + Diphosphate  (cytoplasm)
   Genes: Slc27a2

409. Long-Chain-Fatty-Acid Coenzyme A Ligase (HMR_0241_EXP_6)
   10Z-Heptadecenoic Acid + ATP + CoA => 10Z-Heptadecenoyl Coenzyme A + AMP + Diphosphate  (cytoplasm)
   Genes: Acsl1

410. Long-Chain-Fatty-Acid Coenzyme A Ligase (HMR_0241_EXP_7)
   10Z-Heptadecenoic Acid + ATP + CoA => 10Z-Heptadecenoyl Coenzyme A + AMP + Diphosphate  (cytoplasm)
   Genes: Acsl6

411. Long-Chain-Fatty-Acid Coenzyme A Ligase (HMR_0241_EXP_8)
   10Z-Heptadecenoic Acid + ATP + CoA => 10Z-Heptadecenoyl Coenzyme A + AMP + Diphosphate  (cytoplasm)
   Genes: Acsl5

412. Long-Chain-Fatty-Acid Coenzyme A Ligase (HMR_0245_EXP_1)
   9Z-Heptadecenoic Acid + ATP + CoA => 9Z-Heptadecenoyl Coenzyme A + AMP + Diphosphate  (cytoplasm)
   Genes: Acsl4

413. Long-Chain-Fatty-Acid Coenzyme A Ligase (HMR_0245_EXP_2)
   9Z-Heptadecenoic Acid + ATP + CoA => 9Z-Heptadecenoyl Coenzyme A + AMP + Diphosphate  (cytoplasm)
   Genes: Acsbg1

414. Long-Chain-Fatty-Acid Coenzyme A Ligase (HMR_0245_EXP_3)
   9Z-Heptadecenoic Acid + ATP + CoA => 9Z-Heptadecenoyl Coenzyme A + AMP + Diphosphate  (cytoplasm)
   Genes: Acsl3

415. Long-Chain-Fatty-Acid Coenzyme A Ligase (HMR_0245_EXP_4)
   9Z-Heptadecenoic Acid + ATP + CoA => 9Z-Heptadecenoyl Coenzyme A + AMP + Diphosphate  (cytoplasm)
   Genes: Acsbg2

416. Long-Chain-Fatty-Acid Coenzyme A Ligase (HMR_0245_EXP_5)
   9Z-Heptadecenoic Acid + ATP + CoA => 9Z-Heptadecenoyl Coenzyme A + AMP + Diphosphate  (cytoplasm)
   Genes: Slc27a2

417. Long-Chain-Fatty-Acid Coenzyme A Ligase (HMR_0245_EXP_6)
   9Z-Heptadecenoic Acid + ATP + CoA => 9Z-Heptadecenoyl Coenzyme A + AMP + Diphosphate  (cytoplasm)
   Genes: Acsl1

418. Long-Chain-Fatty-Acid Coenzyme A Ligase (HMR_0245_EXP_7)
   9Z-Heptadecenoic Acid + ATP + CoA => 9Z-Heptadecenoyl Coenzyme A + AMP + Diphosphate  (cytoplasm)
   Genes: Acsl6

419. Long-Chain-Fatty-Acid Coenzyme A Ligase (HMR_0245_EXP_8)
   9Z-Heptadecenoic Acid + ATP + CoA => 9Z-Heptadecenoyl Coenzyme A + AMP + Diphosphate  (cytoplasm)
   Genes: Acsl5

420. Long-Chain-Fatty-Acid Coenzyme A Ligase (HMR_0255_EXP_1)
   13Z-Octadecenoic Acid + ATP + CoA => 13Z-Octadecenoyl Coenzyme A + AMP + Diphosphate  (cytoplasm)
   Genes: Acsl4

421. Long-Chain-Fatty-Acid Coenzyme A Ligase (HMR_0255_EXP_2)
   13Z-Octadecenoic Acid + ATP + CoA => 13Z-Octadecenoyl Coenzyme A + AMP + Diphosphate  (cytoplasm)
   Genes: Acsbg1

422. Long-Chain-Fatty-Acid Coenzyme A Ligase (HMR_0255_EXP_3)
   13Z-Octadecenoic Acid + ATP + CoA => 13Z-Octadecenoyl Coenzyme A + AMP + Diphosphate  (cytoplasm)
   Genes: Acsl3

423. Long-Chain-Fatty-Acid Coenzyme A Ligase (HMR_0255_EXP_4)
   13Z-Octadecenoic Acid + ATP + CoA => 13Z-Octadecenoyl Coenzyme A + AMP + Diphosphate  (cytoplasm)
   Genes: Acsbg2

424. Long-Chain-Fatty-Acid Coenzyme A Ligase (HMR_0255_EXP_5)
   13Z-Octadecenoic Acid + ATP + CoA => 13Z-Octadecenoyl Coenzyme A + AMP + Diphosphate  (cytoplasm)
   Genes: Slc27a2

425. Long-Chain-Fatty-Acid Coenzyme A Ligase (HMR_0255_EXP_6)
   13Z-Octadecenoic Acid + ATP + CoA => 13Z-Octadecenoyl Coenzyme A + AMP + Diphosphate  (cytoplasm)
   Genes: Acsl1

426. Long-Chain-Fatty-Acid Coenzyme A Ligase (HMR_0255_EXP_7)
   13Z-Octadecenoic Acid + ATP + CoA => 13Z-Octadecenoyl Coenzyme A + AMP + Diphosphate  (cytoplasm)
   Genes: Acsl6

427. Long-Chain-Fatty-Acid Coenzyme A Ligase (HMR_0255_EXP_8)
   13Z-Octadecenoic Acid + ATP + CoA => 13Z-Octadecenoyl Coenzyme A + AMP + Diphosphate  (cytoplasm)
   Genes: Acsl5

428. Long-Chain-Fatty-Acid Coenzyme A Ligase (HMR_0267_EXP_1)
   ATP + CoA + (9E)-Octadecenoic Acid => 9E-Octadecenoic Acid + AMP + Diphosphate  (cytoplasm)
   Genes: Acsl4

429. Long-Chain-Fatty-Acid Coenzyme A Ligase (HMR_0267_EXP_2)
   ATP + CoA + (9E)-Octadecenoic Acid => 9E-Octadecenoic Acid + AMP + Diphosphate  (cytoplasm)
   Genes: Acsbg1

430. Long-Chain-Fatty-Acid Coenzyme A Ligase (HMR_0267_EXP_3)
   ATP + CoA + (9E)-Octadecenoic Acid => 9E-Octadecenoic Acid + AMP + Diphosphate  (cytoplasm)
   Genes: Acsl3

431. Long-Chain-Fatty-Acid Coenzyme A Ligase (HMR_0267_EXP_4)
   ATP + CoA + (9E)-Octadecenoic Acid => 9E-Octadecenoic Acid + AMP + Diphosphate  (cytoplasm)
   Genes: Acsbg2

432. Long-Chain-Fatty-Acid Coenzyme A Ligase (HMR_0267_EXP_5)
   ATP + CoA + (9E)-Octadecenoic Acid => 9E-Octadecenoic Acid + AMP + Diphosphate  (cytoplasm)
   Genes: Slc27a2

433. Long-Chain-Fatty-Acid Coenzyme A Ligase (HMR_0267_EXP_6)
   ATP + CoA + (9E)-Octadecenoic Acid => 9E-Octadecenoic Acid + AMP + Diphosphate  (cytoplasm)
   Genes: Acsl1

434. Long-Chain-Fatty-Acid Coenzyme A Ligase (HMR_0267_EXP_7)
   ATP + CoA + (9E)-Octadecenoic Acid => 9E-Octadecenoic Acid + AMP + Diphosphate  (cytoplasm)
   Genes: Acsl6

435. Long-Chain-Fatty-Acid Coenzyme A Ligase (HMR_0267_EXP_8)
   ATP + CoA + (9E)-Octadecenoic Acid => 9E-Octadecenoic Acid + AMP + Diphosphate  (cytoplasm)
   Genes: Acsl5

436. Long-Chain-Fatty-Acid Coenzyme A Ligase (HMR_0271_EXP_1)
   7Z-Octadecenoic Acid + ATP + CoA => 13Z-Octadecenoyl Coenzyme A + AMP + Diphosphate  (cytoplasm)
   Genes: Acsl4

437. Long-Chain-Fatty-Acid Coenzyme A Ligase (HMR_0271_EXP_2)
   7Z-Octadecenoic Acid + ATP + CoA => 13Z-Octadecenoyl Coenzyme A + AMP + Diphosphate  (cytoplasm)
   Genes: Acsbg1

438. Long-Chain-Fatty-Acid Coenzyme A Ligase (HMR_0271_EXP_3)
   7Z-Octadecenoic Acid + ATP + CoA => 13Z-Octadecenoyl Coenzyme A + AMP + Diphosphate  (cytoplasm)
   Genes: Acsl3

439. Long-Chain-Fatty-Acid Coenzyme A Ligase (HMR_0271_EXP_4)
   7Z-Octadecenoic Acid + ATP + CoA => 13Z-Octadecenoyl Coenzyme A + AMP + Diphosphate  (cytoplasm)
   Genes: Acsbg2

440. Long-Chain-Fatty-Acid Coenzyme A Ligase (HMR_0271_EXP_5)
   7Z-Octadecenoic Acid + ATP + CoA => 13Z-Octadecenoyl Coenzyme A + AMP + Diphosphate  (cytoplasm)
   Genes: Slc27a2

441. Long-Chain-Fatty-Acid Coenzyme A Ligase (HMR_0271_EXP_6)
   7Z-Octadecenoic Acid + ATP + CoA => 13Z-Octadecenoyl Coenzyme A + AMP + Diphosphate  (cytoplasm)
   Genes: Acsl1

442. Long-Chain-Fatty-Acid Coenzyme A Ligase (HMR_0271_EXP_7)
   7Z-Octadecenoic Acid + ATP + CoA => 13Z-Octadecenoyl Coenzyme A + AMP + Diphosphate  (cytoplasm)
   Genes: Acsl6

443. Long-Chain-Fatty-Acid Coenzyme A Ligase (HMR_0271_EXP_8)
   7Z-Octadecenoic Acid + ATP + CoA => 13Z-Octadecenoyl Coenzyme A + AMP + Diphosphate  (cytoplasm)
   Genes: Acsl5

444. Long-Chain-Fatty-Acid Coenzyme A Ligase (HMR_0279_EXP_1)
   Nonadecanoic Acid + ATP + CoA => Nonadecanoyl Coenzyme A + AMP + Diphosphate  (cytoplasm)
   Genes: Acsl4

445. Very-Long-Chain 3-Oxoacyl Coenzyme A Synthase (HMR_2263_EXP_1)
   Nonadecanoyl Coenzyme A + H+ + Malonyl Coenzyme A => 3-Oxoheneicosanoyl Coenzyme A + CO2 + CoA  (cytoplasm)
   Genes: Elovl5

446. Very-Long-Chain 3-Oxoacyl Coenzyme A Reductase (HMR_2264)
   3-Oxoheneicosanoyl Coenzyme A + H+ + NADPH => 3-Hydroxyheneicosanoyl Coenzyme A + NADP+  (cytoplasm)
   Genes: Hsd17b12

447. Very-Long-Chain (3R)-3-Hydroxyacyl Coenzyme A Dehydratase (HMR_2265_EXP_1)
   3-Hydroxyheneicosanoyl Coenzyme A => (2E)-Heneicosenoyl Coenzyme A + H2O  (cytoplasm)
   Genes: Hacd3

448. Very-Long-Chain Enoyl Coenzyme A Reductase (HMR_2266_EXP_1)
   (2E)-Heneicosenoyl Coenzyme A + H+ + NADPH => Heneicosanoyl Coenzyme A + NADP+  (cytoplasm)
   Genes: Tecr

449. Very-Long-Chain 3-Oxoacyl Coenzyme A Synthase (HMR_2267_EXP_1)
   Heneicosanoyl Coenzyme A + H+ + Malonyl Coenzyme A => 3-Oxotricosanoyl Coenzyme A + CO2 + CoA  (cytoplasm)
   Genes: Elovl5

450. Very-Long-Chain 3-Oxoacyl Coenzyme A Reductase (HMR_2268)
   3-Oxotricosanoyl Coenzyme A + H+ + NADPH => 3-Hydroxytricosanoyl Coenzyme A + NADP+  (cytoplasm)
   Genes: Hsd17b12

451. Very-Long-Chain (3R)-3-Hydroxyacyl Coenzyme A Dehydratase (HMR_2269_EXP_1)
   3-Hydroxytricosanoyl Coenzyme A => (2E)-Tricosenoyl Coenzyme A + H2O  (cytoplasm)
   Genes: Hacd3

452. Very-Long-Chain Enoyl Coenzyme A Reductase (HMR_2270)
   (2E)-Tricosenoyl Coenzyme A + H+ + NADPH => Tricosanoyl Coenzyme A + NADP+  (cytoplasm)
   Genes: Tecr

453. Very-Long-Chain (3R)-3-Hydroxyacyl Coenzyme A Dehydratase (HMR_2269_EXP_2)
   3-Hydroxytricosanoyl Coenzyme A => (2E)-Tricosenoyl Coenzyme A + H2O  (cytoplasm)
   Genes: Higd2a

454. Very-Long-Chain (3R)-3-Hydroxyacyl Coenzyme A Dehydratase (HMR_2269_EXP_3)
   3-Hydroxytricosanoyl Coenzyme A => (2E)-Tricosenoyl Coenzyme A + H2O  (cytoplasm)
   Genes: Hacd1

455. Very-Long-Chain (3R)-3-Hydroxyacyl Coenzyme A Dehydratase (HMR_2269_EXP_4)
   3-Hydroxytricosanoyl Coenzyme A => (2E)-Tricosenoyl Coenzyme A + H2O  (cytoplasm)
   Genes: Hacd4

456. Very-Long-Chain (3R)-3-Hydroxyacyl Coenzyme A Dehydratase (HMR_2269_EXP_5)
   3-Hydroxytricosanoyl Coenzyme A => (2E)-Tricosenoyl Coenzyme A + H2O  (cytoplasm)
   Genes: Hacd2

457. Very-Long-Chain 3-Oxoacyl Coenzyme A Synthase (HMR_2267_EXP_2)
   Heneicosanoyl Coenzyme A + H+ + Malonyl Coenzyme A => 3-Oxotricosanoyl Coenzyme A + CO2 + CoA  (cytoplasm)
   Genes: Elovl1

458. Very-Long-Chain 3-Oxoacyl Coenzyme A Synthase (HMR_2267_EXP_3)
   Heneicosanoyl Coenzyme A + H+ + Malonyl Coenzyme A => 3-Oxotricosanoyl Coenzyme A + CO2 + CoA  (cytoplasm)
   Genes: Elovl4

459. Very-Long-Chain 3-Oxoacyl Coenzyme A Synthase (HMR_2267_EXP_4)
   Heneicosanoyl Coenzyme A + H+ + Malonyl Coenzyme A => 3-Oxotricosanoyl Coenzyme A + CO2 + CoA  (cytoplasm)
   Genes: Elovl3

460. Very-Long-Chain 3-Oxoacyl Coenzyme A Synthase (HMR_2267_EXP_5)
   Heneicosanoyl Coenzyme A + H+ + Malonyl Coenzyme A => 3-Oxotricosanoyl Coenzyme A + CO2 + CoA  (cytoplasm)
   Genes: Elovl7

461. Very-Long-Chain 3-Oxoacyl Coenzyme A Synthase (HMR_2267_EXP_6)
   Heneicosanoyl Coenzyme A + H+ + Malonyl Coenzyme A => 3-Oxotricosanoyl Coenzyme A + CO2 + CoA  (cytoplasm)
   Genes: Elovl6

462. Very-Long-Chain 3-Oxoacyl Coenzyme A Synthase (HMR_2267_EXP_7)
   Heneicosanoyl Coenzyme A + H+ + Malonyl Coenzyme A => 3-Oxotricosanoyl Coenzyme A + CO2 + CoA  (cytoplasm)
   Genes: Elovl2

463. Very-Long-Chain Enoyl Coenzyme A Reductase (HMR_2266_EXP_2)
   (2E)-Heneicosenoyl Coenzyme A + H+ + NADPH => Heneicosanoyl Coenzyme A + NADP+  (cytoplasm)
   Genes: Tecrl

464. Very-Long-Chain (3R)-3-Hydroxyacyl Coenzyme A Dehydratase (HMR_2265_EXP_2)
   3-Hydroxyheneicosanoyl Coenzyme A => (2E)-Heneicosenoyl Coenzyme A + H2O  (cytoplasm)
   Genes: Higd2a

465. Very-Long-Chain (3R)-3-Hydroxyacyl Coenzyme A Dehydratase (HMR_2265_EXP_3)
   3-Hydroxyheneicosanoyl Coenzyme A => (2E)-Heneicosenoyl Coenzyme A + H2O  (cytoplasm)
   Genes: Hacd1

466. Very-Long-Chain (3R)-3-Hydroxyacyl Coenzyme A Dehydratase (HMR_2265_EXP_4)
   3-Hydroxyheneicosanoyl Coenzyme A => (2E)-Heneicosenoyl Coenzyme A + H2O  (cytoplasm)
   Genes: Hacd4

467. Very-Long-Chain (3R)-3-Hydroxyacyl Coenzyme A Dehydratase (HMR_2265_EXP_5)
   3-Hydroxyheneicosanoyl Coenzyme A => (2E)-Heneicosenoyl Coenzyme A + H2O  (cytoplasm)
   Genes: Hacd2

468. Very-Long-Chain 3-Oxoacyl Coenzyme A Synthase (HMR_2263_EXP_2)
   Nonadecanoyl Coenzyme A + H+ + Malonyl Coenzyme A => 3-Oxoheneicosanoyl Coenzyme A + CO2 + CoA  (cytoplasm)
   Genes: Elovl1

469. Very-Long-Chain 3-Oxoacyl Coenzyme A Synthase (HMR_2263_EXP_3)
   Nonadecanoyl Coenzyme A + H+ + Malonyl Coenzyme A => 3-Oxoheneicosanoyl Coenzyme A + CO2 + CoA  (cytoplasm)
   Genes: Elovl4

470. Very-Long-Chain 3-Oxoacyl Coenzyme A Synthase (HMR_2263_EXP_4)
   Nonadecanoyl Coenzyme A + H+ + Malonyl Coenzyme A => 3-Oxoheneicosanoyl Coenzyme A + CO2 + CoA  (cytoplasm)
   Genes: Elovl3

471. Very-Long-Chain 3-Oxoacyl Coenzyme A Synthase (HMR_2263_EXP_5)
   Nonadecanoyl Coenzyme A + H+ + Malonyl Coenzyme A => 3-Oxoheneicosanoyl Coenzyme A + CO2 + CoA  (cytoplasm)
   Genes: Elovl7

472. Very-Long-Chain 3-Oxoacyl Coenzyme A Synthase (HMR_2263_EXP_6)
   Nonadecanoyl Coenzyme A + H+ + Malonyl Coenzyme A => 3-Oxoheneicosanoyl Coenzyme A + CO2 + CoA  (cytoplasm)
   Genes: Elovl6

473. Very-Long-Chain 3-Oxoacyl Coenzyme A Synthase (HMR_2263_EXP_7)
   Nonadecanoyl Coenzyme A + H+ + Malonyl Coenzyme A => 3-Oxoheneicosanoyl Coenzyme A + CO2 + CoA  (cytoplasm)
   Genes: Elovl2

474. Long-Chain-Fatty-Acid Coenzyme A Ligase (HMR_0279_EXP_2)
   Nonadecanoic Acid + ATP + CoA => Nonadecanoyl Coenzyme A + AMP + Diphosphate  (cytoplasm)
   Genes: Acsbg1

475. Long-Chain-Fatty-Acid Coenzyme A Ligase (HMR_0279_EXP_3)
   Nonadecanoic Acid + ATP + CoA => Nonadecanoyl Coenzyme A + AMP + Diphosphate  (cytoplasm)
   Genes: Acsl3

476. Long-Chain-Fatty-Acid Coenzyme A Ligase (HMR_0279_EXP_4)
   Nonadecanoic Acid + ATP + CoA => Nonadecanoyl Coenzyme A + AMP + Diphosphate  (cytoplasm)
   Genes: Acsbg2

477. Long-Chain-Fatty-Acid Coenzyme A Ligase (HMR_0279_EXP_5)
   Nonadecanoic Acid + ATP + CoA => Nonadecanoyl Coenzyme A + AMP + Diphosphate  (cytoplasm)
   Genes: Slc27a2

478. Long-Chain-Fatty-Acid Coenzyme A Ligase (HMR_0279_EXP_6)
   Nonadecanoic Acid + ATP + CoA => Nonadecanoyl Coenzyme A + AMP + Diphosphate  (cytoplasm)
   Genes: Acsl1

479. Long-Chain-Fatty-Acid Coenzyme A Ligase (HMR_0279_EXP_7)
   Nonadecanoic Acid + ATP + CoA => Nonadecanoyl Coenzyme A + AMP + Diphosphate  (cytoplasm)
   Genes: Acsl6

480. Long-Chain-Fatty-Acid Coenzyme A Ligase (HMR_0279_EXP_8)
   Nonadecanoic Acid + ATP + CoA => Nonadecanoyl Coenzyme A + AMP + Diphosphate  (cytoplasm)
   Genes: Acsl5

481. Long-Chain-Fatty-Acid Coenzyme A Ligase (HMR_0289_EXP_1)
   13Z-Eicosenoic Acid + ATP + CoA => 13Z-Eicosenoyl Coenzyme A + AMP + Diphosphate  (cytoplasm)
   Genes: Acsl4

482. Long-Chain-Fatty-Acid Coenzyme A Ligase (HMR_0289_EXP_2)
   13Z-Eicosenoic Acid + ATP + CoA => 13Z-Eicosenoyl Coenzyme A + AMP + Diphosphate  (cytoplasm)
   Genes: Acsbg1

483. Long-Chain-Fatty-Acid Coenzyme A Ligase (HMR_0289_EXP_3)
   13Z-Eicosenoic Acid + ATP + CoA => 13Z-Eicosenoyl Coenzyme A + AMP + Diphosphate  (cytoplasm)
   Genes: Acsl3

484. Long-Chain-Fatty-Acid Coenzyme A Ligase (HMR_0289_EXP_4)
   13Z-Eicosenoic Acid + ATP + CoA => 13Z-Eicosenoyl Coenzyme A + AMP + Diphosphate  (cytoplasm)
   Genes: Acsbg2

485. Long-Chain-Fatty-Acid Coenzyme A Ligase (HMR_0289_EXP_5)
   13Z-Eicosenoic Acid + ATP + CoA => 13Z-Eicosenoyl Coenzyme A + AMP + Diphosphate  (cytoplasm)
   Genes: Slc27a2

486. Long-Chain-Fatty-Acid Coenzyme A Ligase (HMR_0289_EXP_6)
   13Z-Eicosenoic Acid + ATP + CoA => 13Z-Eicosenoyl Coenzyme A + AMP + Diphosphate  (cytoplasm)
   Genes: Acsl1

487. Long-Chain-Fatty-Acid Coenzyme A Ligase (HMR_0289_EXP_7)
   13Z-Eicosenoic Acid + ATP + CoA => 13Z-Eicosenoyl Coenzyme A + AMP + Diphosphate  (cytoplasm)
   Genes: Acsl6

488. Long-Chain-Fatty-Acid Coenzyme A Ligase (HMR_0289_EXP_8)
   13Z-Eicosenoic Acid + ATP + CoA => 13Z-Eicosenoyl Coenzyme A + AMP + Diphosphate  (cytoplasm)
   Genes: Acsl5

489. Long-Chain-Fatty-Acid Coenzyme A Ligase (HMR_0297_EXP_1)
   9Z-Eicosenoic Acid + ATP + CoA => 9Z-Eicosenoyl Coenzyme A + AMP + Diphosphate  (cytoplasm)
   Genes: Acsl4

490. Long-Chain-Fatty-Acid Coenzyme A Ligase (HMR_0297_EXP_2)
   9Z-Eicosenoic Acid + ATP + CoA => 9Z-Eicosenoyl Coenzyme A + AMP + Diphosphate  (cytoplasm)
   Genes: Acsbg1

491. Long-Chain-Fatty-Acid Coenzyme A Ligase (HMR_0297_EXP_3)
   9Z-Eicosenoic Acid + ATP + CoA => 9Z-Eicosenoyl Coenzyme A + AMP + Diphosphate  (cytoplasm)
   Genes: Acsl3

492. Long-Chain-Fatty-Acid Coenzyme A Ligase (HMR_0297_EXP_4)
   9Z-Eicosenoic Acid + ATP + CoA => 9Z-Eicosenoyl Coenzyme A + AMP + Diphosphate  (cytoplasm)
   Genes: Acsbg2

493. Long-Chain-Fatty-Acid Coenzyme A Ligase (HMR_0297_EXP_5)
   9Z-Eicosenoic Acid + ATP + CoA => 9Z-Eicosenoyl Coenzyme A + AMP + Diphosphate  (cytoplasm)
   Genes: Slc27a2

494. Long-Chain-Fatty-Acid Coenzyme A Ligase (HMR_0297_EXP_6)
   9Z-Eicosenoic Acid + ATP + CoA => 9Z-Eicosenoyl Coenzyme A + AMP + Diphosphate  (cytoplasm)
   Genes: Acsl1

495. Long-Chain-Fatty-Acid Coenzyme A Ligase (HMR_0297_EXP_7)
   9Z-Eicosenoic Acid + ATP + CoA => 9Z-Eicosenoyl Coenzyme A + AMP + Diphosphate  (cytoplasm)
   Genes: Acsl6

496. Long-Chain-Fatty-Acid Coenzyme A Ligase (HMR_0297_EXP_8)
   9Z-Eicosenoic Acid + ATP + CoA => 9Z-Eicosenoyl Coenzyme A + AMP + Diphosphate  (cytoplasm)
   Genes: Acsl5

497. Long-Chain-Fatty-Acid Coenzyme A Ligase (HMR_0301_EXP_1)
   8Z,11Z-Eicosadienoic Acid + ATP + CoA => 8Z,11Z-Eicosadienoyl Coenzyme A + AMP + Diphosphate  (cytoplasm)
   Genes: Acsl4

498. Long-Chain-Fatty-Acid Coenzyme A Ligase (HMR_0301_EXP_2)
   8Z,11Z-Eicosadienoic Acid + ATP + CoA => 8Z,11Z-Eicosadienoyl Coenzyme A + AMP + Diphosphate  (cytoplasm)
   Genes: Acsbg1

499. Long-Chain-Fatty-Acid Coenzyme A Ligase (HMR_0301_EXP_3)
   8Z,11Z-Eicosadienoic Acid + ATP + CoA => 8Z,11Z-Eicosadienoyl Coenzyme A + AMP + Diphosphate  (cytoplasm)
   Genes: Acsl3

500. Long-Chain-Fatty-Acid Coenzyme A Ligase (HMR_0301_EXP_4)
   8Z,11Z-Eicosadienoic Acid + ATP + CoA => 8Z,11Z-Eicosadienoyl Coenzyme A + AMP + Diphosphate  (cytoplasm)
   Genes: Acsbg2

501. Long-Chain-Fatty-Acid Coenzyme A Ligase (HMR_0301_EXP_5)
   8Z,11Z-Eicosadienoic Acid + ATP + CoA => 8Z,11Z-Eicosadienoyl Coenzyme A + AMP + Diphosphate  (cytoplasm)
   Genes: Slc27a2

502. Long-Chain-Fatty-Acid Coenzyme A Ligase (HMR_0301_EXP_6)
   8Z,11Z-Eicosadienoic Acid + ATP + CoA => 8Z,11Z-Eicosadienoyl Coenzyme A + AMP + Diphosphate  (cytoplasm)
   Genes: Acsl1

503. Long-Chain-Fatty-Acid Coenzyme A Ligase (HMR_0301_EXP_7)
   8Z,11Z-Eicosadienoic Acid + ATP + CoA => 8Z,11Z-Eicosadienoyl Coenzyme A + AMP + Diphosphate  (cytoplasm)
   Genes: Acsl6

504. Long-Chain-Fatty-Acid Coenzyme A Ligase (HMR_0301_EXP_8)
   8Z,11Z-Eicosadienoic Acid + ATP + CoA => 8Z,11Z-Eicosadienoyl Coenzyme A + AMP + Diphosphate  (cytoplasm)
   Genes: Acsl5

505. Long-Chain-Fatty-Acid Coenzyme A Ligase (HMR_0305_EXP_1)
   5Z,8Z,11Z-Eicosatrienoic Acid + ATP + CoA => 5Z,8Z,11Z-Eicosatrienoyl Coenzyme A + AMP + H+ + Diphosphate  (cytoplasm)
   Genes: Acsl4

506. Long-Chain-Fatty-Acid Coenzyme A Ligase (HMR_0305_EXP_2)
   5Z,8Z,11Z-Eicosatrienoic Acid + ATP + CoA => 5Z,8Z,11Z-Eicosatrienoyl Coenzyme A + AMP + H+ + Diphosphate  (cytoplasm)
   Genes: Acsbg1

507. Long-Chain-Fatty-Acid Coenzyme A Ligase (HMR_0305_EXP_3)
   5Z,8Z,11Z-Eicosatrienoic Acid + ATP + CoA => 5Z,8Z,11Z-Eicosatrienoyl Coenzyme A + AMP + H+ + Diphosphate  (cytoplasm)
   Genes: Acsl3

508. Long-Chain-Fatty-Acid Coenzyme A Ligase (HMR_0305_EXP_4)
   5Z,8Z,11Z-Eicosatrienoic Acid + ATP + CoA => 5Z,8Z,11Z-Eicosatrienoyl Coenzyme A + AMP + H+ + Diphosphate  (cytoplasm)
   Genes: Acsbg2

509. Long-Chain-Fatty-Acid Coenzyme A Ligase (HMR_0305_EXP_5)
   5Z,8Z,11Z-Eicosatrienoic Acid + ATP + CoA => 5Z,8Z,11Z-Eicosatrienoyl Coenzyme A + AMP + H+ + Diphosphate  (cytoplasm)
   Genes: Slc27a2

510. Long-Chain-Fatty-Acid Coenzyme A Ligase (HMR_0305_EXP_6)
   5Z,8Z,11Z-Eicosatrienoic Acid + ATP + CoA => 5Z,8Z,11Z-Eicosatrienoyl Coenzyme A + AMP + H+ + Diphosphate  (cytoplasm)
   Genes: Acsl1

511. Long-Chain-Fatty-Acid Coenzyme A Ligase (HMR_0305_EXP_7)
   5Z,8Z,11Z-Eicosatrienoic Acid + ATP + CoA => 5Z,8Z,11Z-Eicosatrienoyl Coenzyme A + AMP + H+ + Diphosphate  (cytoplasm)
   Genes: Acsl6

512. Long-Chain-Fatty-Acid Coenzyme A Ligase (HMR_0305_EXP_8)
   5Z,8Z,11Z-Eicosatrienoic Acid + ATP + CoA => 5Z,8Z,11Z-Eicosatrienoyl Coenzyme A + AMP + H+ + Diphosphate  (cytoplasm)
   Genes: Acsl5

513. Long-Chain-Fatty-Acid Coenzyme A Ligase (HMR_0309_EXP_1)
   Heneicosanoic Acid + ATP + CoA => Heneicosanoyl Coenzyme A + AMP + Diphosphate  (cytoplasm)
   Genes: Acsl4

514. Long-Chain-Fatty-Acid Coenzyme A Ligase (HMR_0309_EXP_2)
   Heneicosanoic Acid + ATP + CoA => Heneicosanoyl Coenzyme A + AMP + Diphosphate  (cytoplasm)
   Genes: Acsbg1

515. Long-Chain-Fatty-Acid Coenzyme A Ligase (HMR_0309_EXP_3)
   Heneicosanoic Acid + ATP + CoA => Heneicosanoyl Coenzyme A + AMP + Diphosphate  (cytoplasm)
   Genes: Acsl3

516. Long-Chain-Fatty-Acid Coenzyme A Ligase (HMR_0309_EXP_4)
   Heneicosanoic Acid + ATP + CoA => Heneicosanoyl Coenzyme A + AMP + Diphosphate  (cytoplasm)
   Genes: Acsbg2

517. Long-Chain-Fatty-Acid Coenzyme A Ligase (HMR_0309_EXP_5)
   Heneicosanoic Acid + ATP + CoA => Heneicosanoyl Coenzyme A + AMP + Diphosphate  (cytoplasm)
   Genes: Slc27a2

518. Long-Chain-Fatty-Acid Coenzyme A Ligase (HMR_0309_EXP_6)
   Heneicosanoic Acid + ATP + CoA => Heneicosanoyl Coenzyme A + AMP + Diphosphate  (cytoplasm)
   Genes: Acsl1

519. Long-Chain-Fatty-Acid Coenzyme A Ligase (HMR_0309_EXP_7)
   Heneicosanoic Acid + ATP + CoA => Heneicosanoyl Coenzyme A + AMP + Diphosphate  (cytoplasm)
   Genes: Acsl6

520. Long-Chain-Fatty-Acid Coenzyme A Ligase (HMR_0309_EXP_8)
   Heneicosanoic Acid + ATP + CoA => Heneicosanoyl Coenzyme A + AMP + Diphosphate  (cytoplasm)
   Genes: Acsl5

521. Long-Chain-Fatty-Acid Coenzyme A Ligase (HMR_0323_EXP_1)
   11Z-Docosenoic Acid + ATP + CoA => 11Z-Docosenoyl Coenzyme A + AMP + Diphosphate  (cytoplasm)
   Genes: Acsl4

522. Long-Chain-Fatty-Acid Coenzyme A Ligase (HMR_0323_EXP_2)
   11Z-Docosenoic Acid + ATP + CoA => 11Z-Docosenoyl Coenzyme A + AMP + Diphosphate  (cytoplasm)
   Genes: Acsbg1

523. Long-Chain-Fatty-Acid Coenzyme A Ligase (HMR_0323_EXP_3)
   11Z-Docosenoic Acid + ATP + CoA => 11Z-Docosenoyl Coenzyme A + AMP + Diphosphate  (cytoplasm)
   Genes: Acsl3

524. Long-Chain-Fatty-Acid Coenzyme A Ligase (HMR_0323_EXP_4)
   11Z-Docosenoic Acid + ATP + CoA => 11Z-Docosenoyl Coenzyme A + AMP + Diphosphate  (cytoplasm)
   Genes: Acsbg2

525. Long-Chain-Fatty-Acid Coenzyme A Ligase (HMR_0323_EXP_5)
   11Z-Docosenoic Acid + ATP + CoA => 11Z-Docosenoyl Coenzyme A + AMP + Diphosphate  (cytoplasm)
   Genes: Slc27a2

526. Long-Chain-Fatty-Acid Coenzyme A Ligase (HMR_0323_EXP_6)
   11Z-Docosenoic Acid + ATP + CoA => 11Z-Docosenoyl Coenzyme A + AMP + Diphosphate  (cytoplasm)
   Genes: Acsl1

527. Long-Chain-Fatty-Acid Coenzyme A Ligase (HMR_0323_EXP_7)
   11Z-Docosenoic Acid + ATP + CoA => 11Z-Docosenoyl Coenzyme A + AMP + Diphosphate  (cytoplasm)
   Genes: Acsl6

528. Long-Chain-Fatty-Acid Coenzyme A Ligase (HMR_0323_EXP_8)
   11Z-Docosenoic Acid + ATP + CoA => 11Z-Docosenoyl Coenzyme A + AMP + Diphosphate  (cytoplasm)
   Genes: Acsl5

529. Long-Chain-Fatty-Acid Coenzyme A Ligase (HMR_0327_EXP_1)
   Tricosanoic Acid + ATP + CoA => Tricosanoyl Coenzyme A + AMP + Diphosphate  (cytoplasm)
   Genes: Acsl4

530. Long-Chain-Fatty-Acid Coenzyme A Ligase (HMR_0327_EXP_2)
   Tricosanoic Acid + ATP + CoA => Tricosanoyl Coenzyme A + AMP + Diphosphate  (cytoplasm)
   Genes: Acsbg1

531. Long-Chain-Fatty-Acid Coenzyme A Ligase (HMR_0327_EXP_3)
   Tricosanoic Acid + ATP + CoA => Tricosanoyl Coenzyme A + AMP + Diphosphate  (cytoplasm)
   Genes: Acsl3

532. Long-Chain-Fatty-Acid Coenzyme A Ligase (HMR_0327_EXP_4)
   Tricosanoic Acid + ATP + CoA => Tricosanoyl Coenzyme A + AMP + Diphosphate  (cytoplasm)
   Genes: Acsbg2

533. Long-Chain-Fatty-Acid Coenzyme A Ligase (HMR_0327_EXP_5)
   Tricosanoic Acid + ATP + CoA => Tricosanoyl Coenzyme A + AMP + Diphosphate  (cytoplasm)
   Genes: Slc27a2

534. Long-Chain-Fatty-Acid Coenzyme A Ligase (HMR_0327_EXP_6)
   Tricosanoic Acid + ATP + CoA => Tricosanoyl Coenzyme A + AMP + Diphosphate  (cytoplasm)
   Genes: Acsl1

535. Long-Chain-Fatty-Acid Coenzyme A Ligase (HMR_0327_EXP_7)
   Tricosanoic Acid + ATP + CoA => Tricosanoyl Coenzyme A + AMP + Diphosphate  (cytoplasm)
   Genes: Acsl6

536. Long-Chain-Fatty-Acid Coenzyme A Ligase (HMR_0327_EXP_8)
   Tricosanoic Acid + ATP + CoA => Tricosanoyl Coenzyme A + AMP + Diphosphate  (cytoplasm)
   Genes: Acsl5

537. Long-Chain-Fatty-Acid Coenzyme A Ligase (HMR_0345_EXP_1)
   17Z-Hexacosenoic Acid + ATP + CoA => 17Z-Hexacosenoyl Coenzyme A + AMP + Diphosphate  (cytoplasm)
   Genes: Acsl4

538. Long-Chain-Fatty-Acid Coenzyme A Ligase (HMR_0345_EXP_2)
   17Z-Hexacosenoic Acid + ATP + CoA => 17Z-Hexacosenoyl Coenzyme A + AMP + Diphosphate  (cytoplasm)
   Genes: Acsbg1

539. Long-Chain-Fatty-Acid Coenzyme A Ligase (HMR_0345_EXP_3)
   17Z-Hexacosenoic Acid + ATP + CoA => 17Z-Hexacosenoyl Coenzyme A + AMP + Diphosphate  (cytoplasm)
   Genes: Acsl3

540. Long-Chain-Fatty-Acid Coenzyme A Ligase (HMR_0345_EXP_4)
   17Z-Hexacosenoic Acid + ATP + CoA => 17Z-Hexacosenoyl Coenzyme A + AMP + Diphosphate  (cytoplasm)
   Genes: Acsbg2

541. Long-Chain-Fatty-Acid Coenzyme A Ligase (HMR_0345_EXP_5)
   17Z-Hexacosenoic Acid + ATP + CoA => 17Z-Hexacosenoyl Coenzyme A + AMP + Diphosphate  (cytoplasm)
   Genes: Slc27a2

542. Long-Chain-Fatty-Acid Coenzyme A Ligase (HMR_0345_EXP_6)
   17Z-Hexacosenoic Acid + ATP + CoA => 17Z-Hexacosenoyl Coenzyme A + AMP + Diphosphate  (cytoplasm)
   Genes: Acsl1

543. Long-Chain-Fatty-Acid Coenzyme A Ligase (HMR_0345_EXP_7)
   17Z-Hexacosenoic Acid + ATP + CoA => 17Z-Hexacosenoyl Coenzyme A + AMP + Diphosphate  (cytoplasm)
   Genes: Acsl6

544. Long-Chain-Fatty-Acid Coenzyme A Ligase (HMR_0345_EXP_8)
   17Z-Hexacosenoic Acid + ATP + CoA => 17Z-Hexacosenoyl Coenzyme A + AMP + Diphosphate  (cytoplasm)
   Genes: Acsl5

545. Long-Chain-Fatty-Acid Coenzyme A Ligase (HMR_0381_EXP_1)
   11Z,14Z,17Z-Eicosatrienoic Acid + ATP + CoA => 11Z,14Z,17Z-Eicosatrienoyl Coenzyme A + AMP + Diphosphate  (cytoplasm)
   Genes: Acsl4

546. Very-Long-Chain 3-Oxoacyl Coenzyme A Synthase (HMR_2540_EXP_1)
   11Z,14Z,17Z-Eicosatrienoyl Coenzyme A + H+ + Malonyl Coenzyme A => 3-Oxo-Docosa-13,16,19-All-Cis-Trienoyl Coenzyme A + CO2 + CoA  (cytoplasm)
   Genes: Elovl5

547. Very-Long-Chain 3-Oxoacyl Coenzyme A Reductase (HMR_2541)
   3-Oxo-Docosa-13,16,19-All-Cis-Trienoyl Coenzyme A + H+ + NADPH => 3(S)-Hydroxy-Docosa-13,16,19-All-Cis-Trienoyl Coenzyme A + NADP+  (cytoplasm)
   Genes: Hsd17b12

548. Very-Long-Chain (3R)-3-Hydroxyacyl Coenzyme A Dehydratase (HMR_2542_EXP_1)
   3(S)-Hydroxy-Docosa-13,16,19-All-Cis-Trienoyl Coenzyme A => Trans,Cis,Cis,Cis-2,13,16,19-Docosatetraenoyl Coenzyme A + H2O  (cytoplasm)
   Genes: Hacd3

549. Very-Long-Chain Enoyl Coenzyme A Reductase (HMR_2543_EXP_1)
   Trans,Cis,Cis,Cis-2,13,16,19-Docosatetraenoyl Coenzyme A + H+ + NADPH => 13Z,16Z,19Z-Docosatrienoyl Coenzyme A + NADP+  (cytoplasm)
   Genes: Tecr

550. Very-Long-Chain Enoyl Coenzyme A Reductase (HMR_2543_EXP_2)
   Trans,Cis,Cis,Cis-2,13,16,19-Docosatetraenoyl Coenzyme A + H+ + NADPH => 13Z,16Z,19Z-Docosatrienoyl Coenzyme A + NADP+  (cytoplasm)
   Genes: Tecrl

551. Very-Long-Chain (3R)-3-Hydroxyacyl Coenzyme A Dehydratase (HMR_2542_EXP_2)
   3(S)-Hydroxy-Docosa-13,16,19-All-Cis-Trienoyl Coenzyme A => Trans,Cis,Cis,Cis-2,13,16,19-Docosatetraenoyl Coenzyme A + H2O  (cytoplasm)
   Genes: Higd2a

552. Very-Long-Chain (3R)-3-Hydroxyacyl Coenzyme A Dehydratase (HMR_2542_EXP_3)
   3(S)-Hydroxy-Docosa-13,16,19-All-Cis-Trienoyl Coenzyme A => Trans,Cis,Cis,Cis-2,13,16,19-Docosatetraenoyl Coenzyme A + H2O  (cytoplasm)
   Genes: Hacd1

553. Very-Long-Chain (3R)-3-Hydroxyacyl Coenzyme A Dehydratase (HMR_2542_EXP_4)
   3(S)-Hydroxy-Docosa-13,16,19-All-Cis-Trienoyl Coenzyme A => Trans,Cis,Cis,Cis-2,13,16,19-Docosatetraenoyl Coenzyme A + H2O  (cytoplasm)
   Genes: Hacd4

554. Very-Long-Chain (3R)-3-Hydroxyacyl Coenzyme A Dehydratase (HMR_2542_EXP_5)
   3(S)-Hydroxy-Docosa-13,16,19-All-Cis-Trienoyl Coenzyme A => Trans,Cis,Cis,Cis-2,13,16,19-Docosatetraenoyl Coenzyme A + H2O  (cytoplasm)
   Genes: Hacd2

555. Very-Long-Chain 3-Oxoacyl Coenzyme A Synthase (HMR_2540_EXP_2)
   11Z,14Z,17Z-Eicosatrienoyl Coenzyme A + H+ + Malonyl Coenzyme A => 3-Oxo-Docosa-13,16,19-All-Cis-Trienoyl Coenzyme A + CO2 + CoA  (cytoplasm)
   Genes: Elovl1

556. Very-Long-Chain 3-Oxoacyl Coenzyme A Synthase (HMR_2540_EXP_3)
   11Z,14Z,17Z-Eicosatrienoyl Coenzyme A + H+ + Malonyl Coenzyme A => 3-Oxo-Docosa-13,16,19-All-Cis-Trienoyl Coenzyme A + CO2 + CoA  (cytoplasm)
   Genes: Elovl4

557. Very-Long-Chain 3-Oxoacyl Coenzyme A Synthase (HMR_2540_EXP_4)
   11Z,14Z,17Z-Eicosatrienoyl Coenzyme A + H+ + Malonyl Coenzyme A => 3-Oxo-Docosa-13,16,19-All-Cis-Trienoyl Coenzyme A + CO2 + CoA  (cytoplasm)
   Genes: Elovl3

558. Very-Long-Chain 3-Oxoacyl Coenzyme A Synthase (HMR_2540_EXP_5)
   11Z,14Z,17Z-Eicosatrienoyl Coenzyme A + H+ + Malonyl Coenzyme A => 3-Oxo-Docosa-13,16,19-All-Cis-Trienoyl Coenzyme A + CO2 + CoA  (cytoplasm)
   Genes: Elovl7

559. Very-Long-Chain 3-Oxoacyl Coenzyme A Synthase (HMR_2540_EXP_6)
   11Z,14Z,17Z-Eicosatrienoyl Coenzyme A + H+ + Malonyl Coenzyme A => 3-Oxo-Docosa-13,16,19-All-Cis-Trienoyl Coenzyme A + CO2 + CoA  (cytoplasm)
   Genes: Elovl6

560. Very-Long-Chain 3-Oxoacyl Coenzyme A Synthase (HMR_2540_EXP_7)
   11Z,14Z,17Z-Eicosatrienoyl Coenzyme A + H+ + Malonyl Coenzyme A => 3-Oxo-Docosa-13,16,19-All-Cis-Trienoyl Coenzyme A + CO2 + CoA  (cytoplasm)
   Genes: Elovl2

561. Long-Chain-Fatty-Acid Coenzyme A Ligase (HMR_0381_EXP_2)
   11Z,14Z,17Z-Eicosatrienoic Acid + ATP + CoA => 11Z,14Z,17Z-Eicosatrienoyl Coenzyme A + AMP + Diphosphate  (cytoplasm)
   Genes: Acsbg1

562. Long-Chain-Fatty-Acid Coenzyme A Ligase (HMR_0381_EXP_3)
   11Z,14Z,17Z-Eicosatrienoic Acid + ATP + CoA => 11Z,14Z,17Z-Eicosatrienoyl Coenzyme A + AMP + Diphosphate  (cytoplasm)
   Genes: Acsl3

563. Long-Chain-Fatty-Acid Coenzyme A Ligase (HMR_0381_EXP_4)
   11Z,14Z,17Z-Eicosatrienoic Acid + ATP + CoA => 11Z,14Z,17Z-Eicosatrienoyl Coenzyme A + AMP + Diphosphate  (cytoplasm)
   Genes: Acsbg2

564. Long-Chain-Fatty-Acid Coenzyme A Ligase (HMR_0381_EXP_5)
   11Z,14Z,17Z-Eicosatrienoic Acid + ATP + CoA => 11Z,14Z,17Z-Eicosatrienoyl Coenzyme A + AMP + Diphosphate  (cytoplasm)
   Genes: Slc27a2

565. Long-Chain-Fatty-Acid Coenzyme A Ligase (HMR_0381_EXP_6)
   11Z,14Z,17Z-Eicosatrienoic Acid + ATP + CoA => 11Z,14Z,17Z-Eicosatrienoyl Coenzyme A + AMP + Diphosphate  (cytoplasm)
   Genes: Acsl1

566. Long-Chain-Fatty-Acid Coenzyme A Ligase (HMR_0381_EXP_7)
   11Z,14Z,17Z-Eicosatrienoic Acid + ATP + CoA => 11Z,14Z,17Z-Eicosatrienoyl Coenzyme A + AMP + Diphosphate  (cytoplasm)
   Genes: Acsl6

567. Long-Chain-Fatty-Acid Coenzyme A Ligase (HMR_0381_EXP_8)
   11Z,14Z,17Z-Eicosatrienoic Acid + ATP + CoA => 11Z,14Z,17Z-Eicosatrienoyl Coenzyme A + AMP + Diphosphate  (cytoplasm)
   Genes: Acsl5